Published model iAbaylyiV4: L-arginine degradation VI (arginase 2 pathway)
Organism: Acinetobacter baylyi ADP1
2 reactions and 2 genes.
The model file names no subsystems; reactions are grouped by the subsystem or pathway that their identifiers have in BiGG, VMH, KEGG or MetaCyc, so a group may be only a fragment of its pathway.

reaction | equation | compartment | EC | gene rule | PMID
l-glutamate 5-semialdehyde dehydratase | l-glutamate gamma-semialdehyde -> l-delta1-pyrroline-5-carboxylate + h2o | cytosol | - | SPONT | -
pyrroline-5-carboxylate reductase | l-delta1-pyrroline-5-carboxylate + nadph -> nadp + l-proline | cytosol | - | proC | -